Fructose and mannose metabolism in Holdemania filiformis
Subsystem of Holdemania_filiformis_VPI_J1_31B_1_DSM_12042 (TobyL98/RP2_gutFBA), a genome-scale metabolic model of Holdemania filiformis. It holds 8 reactions and 14 genes.

1. D-Fructose 1-phosphate D-glyceraldehyde-3-phosphate-lyase (FBA2), EC 4.1.2.13
   D-Fructose 1-phosphate ⇌ D-Glyceraldehyde + Dihydroxyacetone phosphate  (cytosol)
   Genes: 545696.5.peg.1066 or 545696.5.peg.1579 or 545696.5.peg.401 or 545696.5.peg.523 or 545696.5.peg.658 or 545696.5.peg.734

2. L-fuculose 1-phosphate aldolase (FCLPA), EC 4.1.2.17
   L-Fuculose 1-phosphate ⇌ Dihydroxyacetone phosphate + (S)-lactaldehyde  (cytosol)
   Genes: 545696.5.peg.1987

3. Rhamnulose-1-phosphate aldolase (RMPA), EC 4.1.2.19
   L-Rhamnulose 1-phosphate ⇌ Dihydroxyacetone phosphate + (S)-lactaldehyde  (cytosol)
   Genes: 545696.5.peg.342

4. L-fucose isomerase (FCI), EC 5.3.1.3
   L-fucose ⇌ L-fuculose  (cytosol)
   Genes: 545696.5.peg.1989

5. hexokinase (D-fructose:ATP) (HEX7), EC 2.7.1.1, 2.7.1.4
   ATP + D-Fructose → H+ + ADP + D-Fructose 6-phosphate  (cytosol)
   Genes: 545696.5.peg.3196 or 545696.5.peg.394

6. mannose-6-phosphate isomerase (MAN6PI), EC 5.3.1.8
   D-Mannose 6-phosphate ⇌ D-Fructose 6-phosphate  (cytosol)
   Genes: 545696.5.peg.396

7. phosphomannomutase (PMANM), EC 5.4.2.8
   D-Mannose 1-phosphate ⇌ D-Mannose 6-phosphate  (cytosol)
   Genes: 545696.5.peg.233

8. L-rhamnose isomerase (RMI), EC 5.3.1.14
   L-Rhamnose ⇌ L-Rhamnulose  (cytosol)
   Genes: 545696.5.peg.341

Genes: 545696.5.peg.1066, 545696.5.peg.1579, 545696.5.peg.401, 545696.5.peg.523, 545696.5.peg.658, 545696.5.peg.734, 545696.5.peg.1989, 545696.5.peg.1987, 545696.5.peg.3196, 545696.5.peg.394, 545696.5.peg.396, 545696.5.peg.233, 545696.5.peg.341, 545696.5.peg.342